One subsystem of L_lactis_310 (DriesClose/Validation-PaRMMoSaHN), a genome-scale metabolic model of an organism or community that the file does not name: 4 reactions and 4 genes.

reaction | equation | compartment | EC | gene rule | PMID
(S)-Lactate:ferricytochrome-c 2-oxidoreductase | 2 Cytochrome c3+ + L-Lactate => 2 H+ + Pyruvate + 2 Cytochrome c2+ | cytosol | 1.1.2.3 | MAHDIM_07150 | -
lactaldehyde:NADP+ oxidoreductase | NADP + Lactaldehyde <=> H+ + NADPH + 2-Oxopropanal | cytosol | 1.1.1.283 | MAHDIM_01965 or MAHDIM_02315 or MAHDIM_10890 | -
(S)-Lactaldehyde:NADP+ oxidoreductase | H+ + NADPH + 2-Oxopropanal => NADP + L-Lactaldehyde | cytosol | 1.1.1.283 | MAHDIM_01965 or MAHDIM_02315 or MAHDIM_10890 | -
lactaldehyde:NADP+ oxidoreductase | NADP + D-Lactaldehyde <=> H+ + NADPH + 2-Oxopropanal | cytosol | 1.1.1.283 | MAHDIM_01965 or MAHDIM_02315 or MAHDIM_10890 | -

Genes: MAHDIM_07150, MAHDIM_01965, MAHDIM_02315, MAHDIM_10890

Subsystem: methylglyoxal degradation V